flavin biosynthesis III (fungi) in an organism or community that the file does not name
Subsystem of filtered-Reactions.tbl (DriesClose/Validation-PaRMMoSaHN), a genome-scale metabolic model of an organism or community that the file does not name. It holds 8 reactions and 5 genes.

reaction | equation | compartment | EC | gene rule | PMID
rxn00300_c0: GTP 7,8-8,9-dihydrolase (diphosphate-forming) | 3 H2O + GTP => 3 H+ + PPi + Formate + 2,5-Diamino-6-(5'-phosphoribosylamino)-4-pyrimidineone | cytosol | 3.5.4.25 | KMAKEL_15900 | -
rxn02475_c0: 2,5-Diamino-6-hydroxy-4-(5-phosphoribosylamino)-pyrimidine 2-aminohydrolase | H+ + H2O + 2,5-Diamino-6-(5'-phosphoribosylamino)-4-pyrimidineone => NH3 + 5-Amino-6--5-phosphoribosylaminouracil | cytosol | 3.5.4.26 | KMAKEL_15890 | -
rxn05040_c0: D-ribulose 5-phosphate formate-lyase (L-3,4-dihydroxybutan-2-one 4-phosphate-forming) | D-Ribulose5-phosphate => H+ + Formate + 3-4-dihydroxy-2-butanone4-phosphate | cytosol | 4.1.99.12 | KMAKEL_15900 | -
rxn03080_c0: 5-amino-6-(D-ribitylamino)uracil butanedionetransferase | 4--1-D-Ribitylamino-5-aminouracil + 3-4-dihydroxy-2-butanone4-phosphate <=> H+ + 2 H2O + 6-7-Dimethyl-8--1-D-ribityllumazine + Phosphate | cytosol | 2.5.1.78 | KMAKEL_15905 | -
rxn00048_c0: 6,7-Dimethyl-8-(1-D-ribityl)lumazine:6,7-dimethyl-8-(1-D-ribityl)lumazine 2,3-butanediyltransferase | H+ + 2 6-7-Dimethyl-8--1-D-ribityllumazine => Riboflavin + 4--1-D-Ribitylamino-5-aminouracil | cytosol | 2.5.1.9 | KMAKEL_15895 | -
rxn00392_c0: ATP:riboflavin 5'-phosphotransferase | Riboflavin + ATP => H+ + ADP + FMN | cytosol | 2.7.1.26 | KMAKEL_01545 | -
rxn00122_c0: ATP:FMN adenylyltransferase | ATP + FMN <=> PPi + FAD | cytosol | 2.7.7.2 | KMAKEL_01545 | -
rxn10506_c0: 2,5-diamino-6-ribitylamino-4(3H)-pyrimidinone 5'-phosphate deaminase | H+ + H2O + 2,5-diamino-6-ribitylamino-4(3H)-pyrimidinone 5'-phosphate => NH3 + 5-Amino-6--5-phosphoribitylaminouracil | cytosol | 3.5.4.26 | KMAKEL_15890 | -

Genes: KMAKEL_15895, KMAKEL_01545, KMAKEL_15900, KMAKEL_15890, KMAKEL_15905